A KEGG organism pathway
Organism: Pseudomonas sp. NC02 (Prokaryotes > Bacteria > other Gammaproteobacteria > Pseudomonas)
Derived from the reference map by orthology, which does not show that the pathway is active here.
Only part of this genome's gene assignments is listed here.

Reactions:
Urea => CO2. Urea + H2O <=> CO2 + 2 Ammonia (R00131, EC 3.5.1.5). Catalysed by urease subunit alpha: ureC (C0058_02930); urease subunit beta: C0058_02935; urease subunit gamma: ureA (C0058_02950).
Urea => Urea-1-carboxylate. ATP + Urea + HCO3- <=> ADP + Orthophosphate + Urea-1-carboxylate (R00774, EC 6.3.4.6). Catalysed by urea/guanidine carboxylase: uca (C0058_07185).
Urea-1-carboxylate => CO2. Urea-1-carboxylate + H2O <=> 2 CO2 + 2 Ammonia (R00005, EC 3.5.1.54). Catalysed by allophanate hydrolase: atzF (C0058_17675).
Urea => HCO3-. Urea + 2 H2O <=> HCO3- + 2 Ammonia (R13420, EC 3.5.1.5). Catalysed by urease subunit alpha: ureC; urease subunit beta: C0058_02935; urease subunit gamma: ureA.
ATP + Guanidine + HCO3- <=> ADP + Orthophosphate + Carboxyguanidine (R13626, EC 6.3.4.26). Catalysed by urea/guanidine carboxylase: uca.
Carboxyguanidine + H2O <=> Urea-1-carboxylate + Ammonia (R13628, EC 3.5.1.140). Catalysed by carboxyguanidine deiminase: C0058_07200; carboxyguanidine deiminase: C0058_07195.

The pathway described above: Atrazine degradation - Pseudomonas sp. NC02
KEGG pathway psnc00791
Class: Metabolism > Xenobiotics biodegradation and metabolism
